Glycerophospholipid metabolism in Saccharomyces cerevisiae S288C
Subsystem of The Consensus Genome-Scale Metabolic Model of Yeast (hongzhonglu/digital_cell_course), a genome-scale metabolic model of Saccharomyces cerevisiae S288C. It holds 134 reactions and 20 genes.

1. choline kinase (r_0273), EC 2.7.1.32
   ATP + choline → ADP + choline phosphate + H+  (cytoplasm)
   Genes: CKI1 [YLR133W]
   Evidence: PMID 10329685

2. ethanolamine kinase (r_0368), EC 2.7.1.32, 2.7.1.82
   ATP + ethanolamine → ADP + H+ + O-phosphoethanolamine  (cytoplasm)
   Genes: EKI1 [YDR147W] or CKI1 [YLR133W]
   Evidence: PMID 9506987

3. phosphoethanolamine cytidyltransferase (r_0885), EC 2.7.7.14
   CTP + H+ + O-phosphoethanolamine → CDP-ethanolamine + diphosphate  (cytoplasm)
   Genes: ECT1 [YGR007W]

4. glycerol-3-phosphate dehydrogenase (fad) (r_0490), EC 1.1.5.3
   FAD + glycerol 3-phosphate + H+ → dihydroxyacetone phosphate + FADH2  (mitochondrion)
   Genes: GUT2 [YIL155C]
   Note: model.S(606,384) curated (PR #222)

5. glycerol-3-phosphate dehydrogenase (NAD) (r_0491), EC 1.1.1.8
   dihydroxyacetone phosphate + H+ + NADH → glycerol 3-phosphate + NAD  (cytoplasm)
   Genes: GPD1 [YDL022W] or GPD2 [YOL059W]
   Evidence: PMID 8196651

6. acyl dhap reductase (16:0), ER membrane (r_2324), EC 1.1.1.101
   H+ + NADPH + acylglycerone phosphate (16:0) → NADP(+) + 1-acyl-sn-glycerol 3-phosphate (16:0)  (endoplasmic reticulum membrane)
   Genes: AYR1 [YIL124W]
   Evidence: PMID 22345606

7. acyl dhap reductase (16:1), ER membrane (r_2325), EC 1.1.1.101
   H+ + NADPH + acylglycerone phosphate (16:1) → NADP(+) + 1-acyl-sn-glycerol 3-phosphate (16:1)  (endoplasmic reticulum membrane)
   Genes: AYR1 [YIL124W]
   Evidence: PMID 22345606

8. acyl dhap reductase (18:0), ER membrane (r_2326), EC 1.1.1.101
   H+ + NADPH + acylglycerone phosphate (18:0) → NADP(+) + 1-acyl-sn-glycerol 3-phosphate (18:0)  (endoplasmic reticulum membrane)
   Genes: AYR1 [YIL124W]
   Evidence: PMID 22345606

9. acyl dhap reductase (18:1), ER membrane (r_2327), EC 1.1.1.101
   H+ + NADPH + acylglycerone phosphate (18:1) → NADP(+) + 1-acyl-sn-glycerol 3-phosphate (18:1)  (endoplasmic reticulum membrane)
   Genes: AYR1 [YIL124W]
   Evidence: PMID 22345606

10. acyl dhap reductase (16:0), lipid particle (r_2328), EC 1.1.1.101
   H+ + acylglycerone phosphate (16:0) + NADPH → 1-acyl-sn-glycerol 3-phosphate (16:0) + NADP(+)  (lipid particle)
   Genes: AYR1 [YIL124W]
   Evidence: PMID 22345606

11. acyl dhap reductase (16:1), lipid particle (r_2329), EC 1.1.1.101
   H+ + acylglycerone phosphate (16:1) + NADPH → 1-acyl-sn-glycerol 3-phosphate (16:1) + NADP(+)  (lipid particle)
   Genes: AYR1 [YIL124W]
   Evidence: PMID 22345606

12. acyl dhap reductase (18:0), lipid particle (r_2330), EC 1.1.1.101
   H+ + acylglycerone phosphate (18:0) + NADPH → 1-acyl-sn-glycerol 3-phosphate (18:0) + NADP(+)  (lipid particle)
   Genes: AYR1 [YIL124W]
   Evidence: PMID 22345606

13. acyl dhap reductase (18:1), lipid particle (r_2331), EC 1.1.1.101
   H+ + acylglycerone phosphate (18:1) + NADPH → 1-acyl-sn-glycerol 3-phosphate (18:1) + NADP(+)  (lipid particle)
   Genes: AYR1 [YIL124W]
   Evidence: PMID 22345606

14. CDP-diacylglycerol synthase (1-16:0, 2-16:1), ER membrane (r_2432), EC 2.7.7.41
   H+ + phosphatidate (1-16:0, 2-16:1) + CTP ⇌ diphosphate + CDP-diacylglycerol (1-16:0, 2-16:1)  (endoplasmic reticulum membrane)
   Genes: CDS1 [YBR029C]
   Evidence: PMID 22345606

15. PS synthase (1-16:0, 2-16:1), ER membrane (r_2446), EC 2.7.8.8
   CDP-diacylglycerol (1-16:0, 2-16:1) + L-serine → 2 H+ + CMP + phosphatidyl-L-serine (1-16:0, 2-16:1)  (endoplasmic reticulum membrane)
   Genes: CHO1 [YER026C]
   Evidence: PMID 22345606
   Note: model.S(1281,1138) curated (PR #222)

16. CDP-diacylglycerol synthase (1-16:1, 2-16:1), ER membrane (r_2433), EC 2.7.7.41
   H+ + phosphatidate (1-16:1, 2-16:1) + CTP ⇌ diphosphate + CDP-diacylglycerol (1-16:1, 2-16:1)  (endoplasmic reticulum membrane)
   Genes: CDS1 [YBR029C]
   Evidence: PMID 22345606

17. PS synthase (1-16:1, 2-16:1), ER membrane (r_2447), EC 2.7.8.8
   CDP-diacylglycerol (1-16:1, 2-16:1) + L-serine → 2 H+ + CMP + phosphatidyl-L-serine (1-16:1, 2-16:1)  (endoplasmic reticulum membrane)
   Genes: CHO1 [YER026C]
   Evidence: PMID 22345606
   Note: model.S(1281,1139) curated (PR #222)

18. CDP-diacylglycerol synthase (1-18:0, 2-16:1), ER membrane (r_2434), EC 2.7.7.41
   H+ + phosphatidate (1-18:0, 2-16:1) + CTP ⇌ diphosphate + CDP-diacylglycerol (1-18:0, 2-16:1)  (endoplasmic reticulum membrane)
   Genes: CDS1 [YBR029C]
   Evidence: PMID 22345606

19. PS synthase (1-18:0, 2-16:1), ER membrane (r_2448), EC 2.7.8.8
   CDP-diacylglycerol (1-18:0, 2-16:1) + L-serine → 2 H+ + CMP + phosphatidyl-L-serine (1-18:0, 2-16:1)  (endoplasmic reticulum membrane)
   Genes: CHO1 [YER026C]
   Evidence: PMID 22345606
   Note: model.S(1281,1140) curated (PR #222)

20. CDP-diacylglycerol synthase (1-18:1, 2-16:1), ER membrane (r_2435), EC 2.7.7.41
   H+ + phosphatidate (1-18:1, 2-16:1) + CTP ⇌ diphosphate + CDP-diacylglycerol (1-18:1, 2-16:1)  (endoplasmic reticulum membrane)
   Genes: CDS1 [YBR029C]
   Evidence: PMID 22345606

21. PS synthase (1-18:1, 2-16:1), ER membrane (r_2449), EC 2.7.8.8
   CDP-diacylglycerol (1-18:1, 2-16:1) + L-serine → 2 H+ + CMP + phosphatidyl-L-serine (1-18:1, 2-16:1)  (endoplasmic reticulum membrane)
   Genes: CHO1 [YER026C]
   Evidence: PMID 22345606
   Note: model.S(1281,1141) curated (PR #222)

22. CDP-diacylglycerol synthase (1-16:0, 2-18:1), ER membrane (r_2436), EC 2.7.7.41
   H+ + phosphatidate (1-16:0, 2-18:1) + CTP ⇌ diphosphate + CDP-diacylglycerol (1-16:0, 2-18:1)  (endoplasmic reticulum membrane)
   Genes: CDS1 [YBR029C]
   Evidence: PMID 22345606

23. PS synthase (1-16:0, 2-18:1), ER membrane (r_2450), EC 2.7.8.8
   CDP-diacylglycerol (1-16:0, 2-18:1) + L-serine → 2 H+ + CMP + phosphatidyl-L-serine (1-16:0, 2-18:1)  (endoplasmic reticulum membrane)
   Genes: CHO1 [YER026C]
   Evidence: PMID 22345606
   Note: model.S(1281,1142) curated (PR #222)

24. CDP-diacylglycerol synthase (1-16:1, 2-18:1), ER membrane (r_2437), EC 2.7.7.41
   H+ + phosphatidate (1-16:1, 2-18:1) + CTP ⇌ diphosphate + CDP-diacylglycerol (1-16:1, 2-18:1)  (endoplasmic reticulum membrane)
   Genes: CDS1 [YBR029C]
   Evidence: PMID 22345606

25. PS synthase (1-16:1, 2-18:1), ER membrane (r_2451), EC 2.7.8.8
   CDP-diacylglycerol (1-16:1, 2-18:1) + L-serine → 2 H+ + CMP + phosphatidyl-L-serine (1-16:1, 2-18:1)  (endoplasmic reticulum membrane)
   Genes: CHO1 [YER026C]
   Evidence: PMID 22345606
   Note: model.S(1281,1143) curated (PR #222)

26. CDP-diacylglycerol synthase (1-18:0, 2-18:1), ER membrane (r_2438), EC 2.7.7.41
   H+ + phosphatidate (1-18:0, 2-18:1) + CTP ⇌ diphosphate + CDP-diacylglycerol (1-18:0, 2-18:1)  (endoplasmic reticulum membrane)
   Genes: CDS1 [YBR029C]
   Evidence: PMID 22345606

27. PS synthase (1-18:0, 2-18:1), ER membrane (r_2452), EC 2.7.8.8
   CDP-diacylglycerol (1-18:0, 2-18:1) + L-serine → 2 H+ + CMP + phosphatidyl-L-serine (1-18:0, 2-18:1)  (endoplasmic reticulum membrane)
   Genes: CHO1 [YER026C]
   Evidence: PMID 22345606
   Note: model.S(1281,1144) curated (PR #222)

28. PS decarboxylase (1-16:0, 2-16:1), mitochondrial membrane (r_2464), EC 4.1.1.65
   phosphatidyl-L-serine (1-16:0, 2-16:1) → carbon dioxide + phosphatidylethanolamine (1-16:0, 2-16:1)  (mitochondrial membrane)
   Genes: PSD1 [YNL169C]
   Evidence: PMID 22345606
   Note: model.S(1588,1156) curated (PR #222)

29. PS decarboxylase (1-16:1, 2-16:1), mitochondrial membrane (r_2465), EC 4.1.1.65
   phosphatidyl-L-serine (1-16:1, 2-16:1) → carbon dioxide + phosphatidylethanolamine (1-16:1, 2-16:1)  (mitochondrial membrane)
   Genes: PSD1 [YNL169C]
   Evidence: PMID 22345606
   Note: model.S(1588,1157) curated (PR #222)

30. PS decarboxylase (1-18:0, 2-16:1), mitochondrial membrane (r_2466), EC 4.1.1.65
   phosphatidyl-L-serine (1-18:0, 2-16:1) → carbon dioxide + phosphatidylethanolamine (1-18:0, 2-16:1)  (mitochondrial membrane)
   Genes: PSD1 [YNL169C]
   Evidence: PMID 22345606
   Note: model.S(1588,1158) curated (PR #222)

31. PS decarboxylase (1-18:1, 2-16:1), mitochondrial membrane (r_2467), EC 4.1.1.65
   phosphatidyl-L-serine (1-18:1, 2-16:1) → carbon dioxide + phosphatidylethanolamine (1-18:1, 2-16:1)  (mitochondrial membrane)
   Genes: PSD1 [YNL169C]
   Evidence: PMID 22345606
   Note: model.S(1588,1159) curated (PR #222)

32. PS decarboxylase (1-16:0, 2-18:1), mitochondrial membrane (r_2468), EC 4.1.1.65
   phosphatidyl-L-serine (1-16:0, 2-18:1) → carbon dioxide + phosphatidylethanolamine (1-16:0, 2-18:1)  (mitochondrial membrane)
   Genes: PSD1 [YNL169C]
   Evidence: PMID 22345606
   Note: model.S(1588,1160) curated (PR #222)

33. PS decarboxylase (1-16:1, 2-18:1), mitochondrial membrane (r_2469), EC 4.1.1.65
   phosphatidyl-L-serine (1-16:1, 2-18:1) → carbon dioxide + phosphatidylethanolamine (1-16:1, 2-18:1)  (mitochondrial membrane)
   Genes: PSD1 [YNL169C]
   Evidence: PMID 22345606
   Note: model.S(1588,1161) curated (PR #222)

34. PS decarboxylase (1-18:0, 2-18:1), mitochondrial membrane (r_2470), EC 4.1.1.65
   phosphatidyl-L-serine (1-18:0, 2-18:1) → carbon dioxide + phosphatidylethanolamine (1-18:0, 2-18:1)  (mitochondrial membrane)
   Genes: PSD1 [YNL169C]
   Evidence: PMID 22345606
   Note: model.S(1588,1162) curated (PR #222)

35. PS decarboxylase (1-18:1, 2-18:1), mitochondrial membrane (r_2471), EC 4.1.1.65
   phosphatidyl-L-serine (1-18:1, 2-18:1) → carbon dioxide + phosphatidylethanolamine (1-18:1, 2-18:1)  (mitochondrial membrane)
   Genes: PSD1 [YNL169C]
   Evidence: PMID 22345606
   Note: model.S(1588,1163) curated (PR #222)

36. PE methyltransferase (1-16:0, 2-16:1), ER membrane (r_2488), EC 2.1.1.17, 2.1.1.71
   phosphatidylethanolamine (1-16:0, 2-16:1) + S-adenosyl-L-methionine → H+ + S-adenosyl-L-homocysteine + phosphatidyl-N-methylethanolamine (1-16:0, 2-16:1)  (endoplasmic reticulum membrane)
   Genes: CHO2 [YGR157W] or OPI3 [YJR073C]
   Evidence: PMID 22345606

37. phosphatidyl-N-methylethanolamine methyltransferase (1-16:0, 2-16:1), ER membrane (r_2496), EC 2.1.1.17, 2.1.1.71
   S-adenosyl-L-methionine + phosphatidyl-N-methylethanolamine (1-16:0, 2-16:1) → H+ + S-adenosyl-L-homocysteine + phosphatidyl-N,N-dimethylethanolamine (1-16:0, 2-16:1)  (endoplasmic reticulum membrane)
   Genes: OPI3 [YJR073C]
   Evidence: PMID 22345606

38. phosphatidyl-N,N-dimethylethanolamine methyltransferase (1-16:0, 2-16:1), ER membrane (r_2504), EC 2.1.1.17, 2.1.1.71
   S-adenosyl-L-methionine + phosphatidyl-N,N-dimethylethanolamine (1-16:0, 2-16:1) → H+ + S-adenosyl-L-homocysteine + phosphatidylcholine (1-16:0, 2-16:1)  (endoplasmic reticulum membrane)
   Genes: OPI3 [YJR073C]
   Evidence: PMID 22345606

39. PE methyltransferase (1-16:1, 2-16:1), ER membrane (r_2489), EC 2.1.1.17, 2.1.1.71
   S-adenosyl-L-methionine + phosphatidylethanolamine (1-16:1, 2-16:1) → H+ + S-adenosyl-L-homocysteine + phosphatidyl-N-methylethanolamine (1-16:1, 2-16:1)  (endoplasmic reticulum membrane)
   Genes: CHO2 [YGR157W] or OPI3 [YJR073C]
   Evidence: PMID 22345606

40. phosphatidyl-N-methylethanolamine methyltransferase (1-16:1, 2-16:1), ER membrane (r_2497), EC 2.1.1.17, 2.1.1.71
   S-adenosyl-L-methionine + phosphatidyl-N-methylethanolamine (1-16:1, 2-16:1) → H+ + S-adenosyl-L-homocysteine + phosphatidyl-N,N-dimethylethanolamine (1-16:1, 2-16:1)  (endoplasmic reticulum membrane)
   Genes: OPI3 [YJR073C]
   Evidence: PMID 22345606

41. phosphatidyl-N,N-dimethylethanolamine methyltransferase (1-16:1, 2-16:1), ER membrane (r_2505), EC 2.1.1.17, 2.1.1.71
   S-adenosyl-L-methionine + phosphatidyl-N,N-dimethylethanolamine (1-16:1, 2-16:1) → H+ + S-adenosyl-L-homocysteine + phosphatidylcholine (1-16:1, 2-16:1)  (endoplasmic reticulum membrane)
   Genes: OPI3 [YJR073C]
   Evidence: PMID 22345606

42. PE methyltransferase (1-18:0, 2-16:1), ER membrane (r_2490), EC 2.1.1.17, 2.1.1.71
   S-adenosyl-L-methionine + phosphatidylethanolamine (1-18:0, 2-16:1) → H+ + S-adenosyl-L-homocysteine + phosphatidyl-N-methylethanolamine (1-18:0, 2-16:1)  (endoplasmic reticulum membrane)
   Genes: CHO2 [YGR157W] or OPI3 [YJR073C]
   Evidence: PMID 22345606

43. phosphatidyl-N-methylethanolamine methyltransferase (1-18:0, 2-16:1), ER membrane (r_2498), EC 2.1.1.17, 2.1.1.71
   S-adenosyl-L-methionine + phosphatidyl-N-methylethanolamine (1-18:0, 2-16:1) → H+ + S-adenosyl-L-homocysteine + phosphatidyl-N,N-dimethylethanolamine (1-18:0, 2-16:1)  (endoplasmic reticulum membrane)
   Genes: OPI3 [YJR073C]
   Evidence: PMID 22345606

44. phosphatidyl-N,N-dimethylethanolamine methyltransferase (1-18:0, 2-16:1), ER membrane (r_2506), EC 2.1.1.17, 2.1.1.71
   S-adenosyl-L-methionine + phosphatidyl-N,N-dimethylethanolamine (1-18:0, 2-16:1) → H+ + S-adenosyl-L-homocysteine + phosphatidylcholine (1-18:0, 2-16:1)  (endoplasmic reticulum membrane)
   Genes: OPI3 [YJR073C]
   Evidence: PMID 22345606

45. PE methyltransferase (1-16:0, 2-18:1), ER membrane (r_2492), EC 2.1.1.17, 2.1.1.71
   S-adenosyl-L-methionine + phosphatidylethanolamine (1-16:0, 2-18:1) → H+ + S-adenosyl-L-homocysteine + phosphatidyl-N-methylethanolamine (1-16:0, 2-18:1)  (endoplasmic reticulum membrane)
   Genes: CHO2 [YGR157W] or OPI3 [YJR073C]
   Evidence: PMID 22345606

46. phosphatidyl-N-methylethanolamine methyltransferase (1-16:0, 2-18:1), ER membrane (r_2500), EC 2.1.1.17, 2.1.1.71
   S-adenosyl-L-methionine + phosphatidyl-N-methylethanolamine (1-16:0, 2-18:1) → H+ + S-adenosyl-L-homocysteine + phosphatidyl-N,N-dimethylethanolamine (1-16:0, 2-18:1)  (endoplasmic reticulum membrane)
   Genes: OPI3 [YJR073C]
   Evidence: PMID 22345606

47. phosphatidyl-N,N-dimethylethanolamine methyltransferase (1-16:0, 2-18:1), ER membrane (r_2508), EC 2.1.1.17, 2.1.1.71
   S-adenosyl-L-methionine + phosphatidyl-N,N-dimethylethanolamine (1-16:0, 2-18:1) → H+ + S-adenosyl-L-homocysteine + phosphatidylcholine (1-16:0, 2-18:1)  (endoplasmic reticulum membrane)
   Genes: OPI3 [YJR073C]
   Evidence: PMID 22345606

48. PE methyltransferase (1-16:1, 2-18:1), ER membrane (r_2493), EC 2.1.1.17, 2.1.1.71
   S-adenosyl-L-methionine + phosphatidylethanolamine (1-16:1, 2-18:1) → H+ + S-adenosyl-L-homocysteine + phosphatidyl-N-methylethanolamine (1-16:1, 2-18:1)  (endoplasmic reticulum membrane)
   Genes: CHO2 [YGR157W] or OPI3 [YJR073C]
   Evidence: PMID 22345606

49. phosphatidyl-N-methylethanolamine methyltransferase (1-16:1, 2-18:1), ER membrane (r_2501), EC 2.1.1.17, 2.1.1.71
   S-adenosyl-L-methionine + phosphatidyl-N-methylethanolamine (1-16:1, 2-18:1) → H+ + S-adenosyl-L-homocysteine + phosphatidyl-N,N-dimethylethanolamine (1-16:1, 2-18:1)  (endoplasmic reticulum membrane)
   Genes: OPI3 [YJR073C]
   Evidence: PMID 22345606

50. phosphatidyl-N,N-dimethylethanolamine methyltransferase (1-16:1, 2-18:1), ER membrane (r_2509), EC 2.1.1.17, 2.1.1.71
   S-adenosyl-L-methionine + phosphatidyl-N,N-dimethylethanolamine (1-16:1, 2-18:1) → H+ + S-adenosyl-L-homocysteine + phosphatidylcholine (1-16:1, 2-18:1)  (endoplasmic reticulum membrane)
   Genes: OPI3 [YJR073C]
   Evidence: PMID 22345606

51. PE methyltransferase (1-18:1, 2-18:1), ER membrane (r_2495), EC 2.1.1.17, 2.1.1.71
   S-adenosyl-L-methionine + phosphatidylethanolamine (1-18:1, 2-18:1) → H+ + S-adenosyl-L-homocysteine + phosphatidyl-N-methylethanolamine (1-18:1, 2-18:1)  (endoplasmic reticulum membrane)
   Genes: CHO2 [YGR157W] or OPI3 [YJR073C]
   Evidence: PMID 22345606

52. phosphatidyl-N-methylethanolamine methyltransferase (1-18:1, 2-18:1), ER membrane (r_2503), EC 2.1.1.17, 2.1.1.71
   S-adenosyl-L-methionine + phosphatidyl-N-methylethanolamine (1-18:1, 2-18:1) → H+ + S-adenosyl-L-homocysteine + phosphatidyl-N,N-dimethylethanolamine (1-18:1, 2-18:1)  (endoplasmic reticulum membrane)
   Genes: OPI3 [YJR073C]
   Evidence: PMID 22345606

53. phosphatidyl-N,N-dimethylethanolamine methyltransferase (1-18:1, 2-18:1), ER membrane (r_2511), EC 2.1.1.17, 2.1.1.71
   S-adenosyl-L-methionine + phosphatidyl-N,N-dimethylethanolamine (1-18:1, 2-18:1) → H+ + S-adenosyl-L-homocysteine + phosphatidylcholine (1-18:1, 2-18:1)  (endoplasmic reticulum membrane)
   Genes: OPI3 [YJR073C]
   Evidence: PMID 22345606

54. ethanolaminephosphotransferase (1-18:1, 2-16:1), ER membrane (r_2523), EC 2.7.8.1, 2.7.8.2
   diglyceride (1-18:1, 2-16:1) + CDP-ethanolamine → H+ + CMP + phosphatidylethanolamine (1-18:1, 2-16:1)  (endoplasmic reticulum membrane)
   Genes: EPT1 [YHR123W]
   Evidence: PMID 22345606

55. PE methyltransferase (1-18:1, 2-16:1), ER membrane (r_2491), EC 2.1.1.17, 2.1.1.71
   S-adenosyl-L-methionine + phosphatidylethanolamine (1-18:1, 2-16:1) → H+ + S-adenosyl-L-homocysteine + phosphatidyl-N-methylethanolamine (1-18:1, 2-16:1)  (endoplasmic reticulum membrane)
   Genes: CHO2 [YGR157W] or OPI3 [YJR073C]
   Evidence: PMID 22345606

56. phosphatidyl-N-methylethanolamine methyltransferase (1-18:1, 2-16:1), ER membrane (r_2499), EC 2.1.1.17, 2.1.1.71
   S-adenosyl-L-methionine + phosphatidyl-N-methylethanolamine (1-18:1, 2-16:1) → H+ + S-adenosyl-L-homocysteine + phosphatidyl-N,N-dimethylethanolamine (1-18:1, 2-16:1)  (endoplasmic reticulum membrane)
   Genes: OPI3 [YJR073C]
   Evidence: PMID 22345606

57. phosphatidyl-N,N-dimethylethanolamine methyltransferase (1-18:1, 2-16:1), ER membrane (r_2507), EC 2.1.1.17, 2.1.1.71
   S-adenosyl-L-methionine + phosphatidyl-N,N-dimethylethanolamine (1-18:1, 2-16:1) → H+ + S-adenosyl-L-homocysteine + phosphatidylcholine (1-18:1, 2-16:1)  (endoplasmic reticulum membrane)
   Genes: OPI3 [YJR073C]
   Evidence: PMID 22345606

58. ethanolaminephosphotransferase (1-18:0, 2-18:1), ER membrane (r_2526), EC 2.7.8.1, 2.7.8.2
   diglyceride (1-18:0, 2-18:1) + CDP-ethanolamine → H+ + CMP + phosphatidylethanolamine (1-18:0, 2-18:1)  (endoplasmic reticulum membrane)
   Genes: EPT1 [YHR123W]
   Evidence: PMID 22345606

59. PE methyltransferase (1-18:0, 2-18:1), ER membrane (r_2494), EC 2.1.1.17, 2.1.1.71
   S-adenosyl-L-methionine + phosphatidylethanolamine (1-18:0, 2-18:1) → H+ + S-adenosyl-L-homocysteine + phosphatidyl-N-methylethanolamine (1-18:0, 2-18:1)  (endoplasmic reticulum membrane)
   Genes: CHO2 [YGR157W] or OPI3 [YJR073C]
   Evidence: PMID 22345606

60. phosphatidyl-N-methylethanolamine methyltransferase (1-18:0, 2-18:1), ER membrane (r_2502), EC 2.1.1.17, 2.1.1.71
   S-adenosyl-L-methionine + phosphatidyl-N-methylethanolamine (1-18:0, 2-18:1) → H+ + S-adenosyl-L-homocysteine + phosphatidyl-N,N-dimethylethanolamine (1-18:0, 2-18:1)  (endoplasmic reticulum membrane)
   Genes: OPI3 [YJR073C]
   Evidence: PMID 22345606

61. phosphatidyl-N,N-dimethylethanolamine methyltransferase (1-18:0, 2-18:1), ER membrane (r_2510), EC 2.1.1.17, 2.1.1.71
   S-adenosyl-L-methionine + phosphatidyl-N,N-dimethylethanolamine (1-18:0, 2-18:1) → H+ + S-adenosyl-L-homocysteine + phosphatidylcholine (1-18:0, 2-18:1)  (endoplasmic reticulum membrane)
   Genes: OPI3 [YJR073C]
   Evidence: PMID 22345606

62. cholinephosphotransferase (1-16:0, 2-16:1), ER membrane (r_2528), EC 2.7.8.1, 2.7.8.2
   diglyceride (1-16:0, 2-16:1) + CDP-choline → H+ + CMP + phosphatidylcholine (1-16:0, 2-16:1)  (endoplasmic reticulum membrane)
   Genes: EPT1 [YHR123W] or CPT1 [YNL130C]
   Evidence: PMID 22345606

63. cholinephosphotransferase (1-16:1, 2-16:1), ER membrane (r_2529), EC 2.7.8.1, 2.7.8.2
   diglyceride (1-16:1, 2-16:1) + CDP-choline → H+ + CMP + phosphatidylcholine (1-16:1, 2-16:1)  (endoplasmic reticulum membrane)
   Genes: EPT1 [YHR123W] or CPT1 [YNL130C]
   Evidence: PMID 22345606

64. cholinephosphotransferase (1-18:0, 2-16:1), ER membrane (r_2530), EC 2.7.8.1, 2.7.8.2
   diglyceride (1-18:0, 2-16:1) + CDP-choline → H+ + CMP + phosphatidylcholine (1-18:0, 2-16:1)  (endoplasmic reticulum membrane)
   Genes: EPT1 [YHR123W] or CPT1 [YNL130C]
   Evidence: PMID 22345606

65. cholinephosphotransferase (1-18:1, 2-16:1), ER membrane (r_2531), EC 2.7.8.1, 2.7.8.2
   diglyceride (1-18:1, 2-16:1) + CDP-choline → H+ + CMP + phosphatidylcholine (1-18:1, 2-16:1)  (endoplasmic reticulum membrane)
   Genes: EPT1 [YHR123W] or CPT1 [YNL130C]
   Evidence: PMID 22345606

66. cholinephosphotransferase (1-16:0, 2-18:1), ER membrane (r_2532), EC 2.7.8.1, 2.7.8.2
   diglyceride (1-16:0, 2-18:1) + CDP-choline → H+ + CMP + phosphatidylcholine (1-16:0, 2-18:1)  (endoplasmic reticulum membrane)
   Genes: EPT1 [YHR123W] or CPT1 [YNL130C]
   Evidence: PMID 22345606

67. cholinephosphotransferase (1-16:1, 2-18:1), ER membrane (r_2533), EC 2.7.8.1, 2.7.8.2
   diglyceride (1-16:1, 2-18:1) + CDP-choline → H+ + CMP + phosphatidylcholine (1-16:1, 2-18:1)  (endoplasmic reticulum membrane)
   Genes: EPT1 [YHR123W] or CPT1 [YNL130C]
   Evidence: PMID 22345606

68. cholinephosphotransferase (1-18:0, 2-18:1), ER membrane (r_2534), EC 2.7.8.1, 2.7.8.2
   diglyceride (1-18:0, 2-18:1) + CDP-choline → H+ + CMP + phosphatidylcholine (1-18:0, 2-18:1)  (endoplasmic reticulum membrane)
   Genes: EPT1 [YHR123W] or CPT1 [YNL130C]
   Evidence: PMID 22345606

69. cholinephosphotransferase (1-18:1, 2-18:1), ER membrane (r_2535), EC 2.7.8.1, 2.7.8.2
   diglyceride (1-18:1, 2-18:1) + CDP-choline → H+ + CMP + phosphatidylcholine (1-18:1, 2-18:1)  (endoplasmic reticulum membrane)
   Genes: EPT1 [YHR123W] or CPT1 [YNL130C]
   Evidence: PMID 22345606

70. lysoPC acyltransferase (1-16:0, 2-16:1), mitochondrial membrane (r_2812)
   1-acylglycerophosphocholine (16:0) + palmitoleoyl-CoA(4-) → phosphatidylcholine (1-16:0, 2-16:1) + coenzyme A  (mitochondrial membrane)

71. lysoPC acyltransferase (1-16:0, 2-18:1), mitochondrial membrane (r_2813)
   1-acylglycerophosphocholine (16:0) + oleoyl-CoA → phosphatidylcholine (1-16:0, 2-18:1) + coenzyme A  (mitochondrial membrane)

72. lysoPC acyltransferase (1-16:1, 2-16:1), mitochondrial membrane (r_2814)
   1-acylglycerophosphocholine (16:1) + palmitoleoyl-CoA(4-) → phosphatidylcholine (1-16:1, 2-16:1) + coenzyme A  (mitochondrial membrane)

73. lysoPC acyltransferase (1-16:1, 2-18:1), mitochondrial membrane (r_2815)
   1-acylglycerophosphocholine (16:1) + oleoyl-CoA → phosphatidylcholine (1-16:1, 2-18:1) + coenzyme A  (mitochondrial membrane)

74. lysoPC acyltransferase (1-18:0, 2-16:1), mitochondrial membrane (r_2816)
   1-acylglycerophosphocholine (18:0) + palmitoleoyl-CoA(4-) → phosphatidylcholine (1-18:0, 2-16:1) + coenzyme A  (mitochondrial membrane)

75. lysoPC acyltransferase (1-18:0, 2-18:1), mitochondrial membrane (r_2817)
   1-acylglycerophosphocholine (18:0) + oleoyl-CoA → phosphatidylcholine (1-18:0, 2-18:1) + coenzyme A  (mitochondrial membrane)

76. lysoPC acyltransferase (1-18:1, 2-16:1), mitochondrial membrane (r_2818)
   1-acylglycerophosphocholine (18:1) + palmitoleoyl-CoA(4-) → phosphatidylcholine (1-18:1, 2-16:1) + coenzyme A  (mitochondrial membrane)

77. lysoPC acyltransferase (1-18:1, 2-18:1), mitochondrial membrane (r_2819)
   1-acylglycerophosphocholine (18:1) + oleoyl-CoA → phosphatidylcholine (1-18:1, 2-18:1) + coenzyme A  (mitochondrial membrane)

78. LPC phospholipase B (18:0), ER membrane (r_3032), EC 3.1.1.5
   H2O + 1-acylglycerophosphocholine (18:0) → H+ + stearate + sn-glycero-3-phosphocholine  (endoplasmic reticulum membrane)
   Genes: NTE1 [YML059C]
   Evidence: PMID 22345606

79. PC phospholipase B (1-16:0, 2-16:1), cell envelope (r_3034), EC 3.1.1.5
   phosphatidylcholine (1-16:0, 2-16:1) + H2O → H+ + 1-acylglycerophosphocholine (16:0) + palmitoleate  (cell envelope)
   Genes: PLB1 [YMR008C]
   Evidence: PMID 22345606

80. LPC phospholipase B (16:0), cell envelope (r_3042), EC 3.1.1.5
   H2O + 1-acylglycerophosphocholine (16:0) → H+ + sn-glycero-3-phosphocholine + palmitate  (cell envelope)
   Genes: PLB1 [YMR008C]
   Evidence: PMID 22345606

81. PC phospholipase B (1-16:1, 2-16:1), cell envelope (r_3035), EC 3.1.1.5
   H2O + phosphatidylcholine (1-16:1, 2-16:1) → H+ + palmitoleate + 1-acylglycerophosphocholine (16:1)  (cell envelope)
   Genes: PLB1 [YMR008C]
   Evidence: PMID 22345606

82. LPC phospholipase B (16:1), cell envelope (r_3043), EC 3.1.1.5
   H2O + 1-acylglycerophosphocholine (16:1) → H+ + sn-glycero-3-phosphocholine + palmitoleate  (cell envelope)
   Genes: PLB1 [YMR008C]
   Evidence: PMID 22345606

83. PC phospholipase B (1-18:0, 2-16:1), cell envelope (r_3036), EC 3.1.1.5
   H2O + phosphatidylcholine (1-18:0, 2-16:1) → H+ + palmitoleate + 1-acylglycerophosphocholine (18:0)  (cell envelope)
   Genes: PLB1 [YMR008C]
   Evidence: PMID 22345606

84. LPC phospholipase B (18:0), cell envelope (r_3044), EC 3.1.1.5
   H2O + 1-acylglycerophosphocholine (18:0) → H+ + sn-glycero-3-phosphocholine + stearate  (cell envelope)
   Genes: PLB1 [YMR008C]
   Evidence: PMID 22345606

85. PC phospholipase B (1-18:1, 2-16:1), cell envelope (r_3037), EC 3.1.1.5
   H2O + phosphatidylcholine (1-18:1, 2-16:1) → H+ + palmitoleate + 1-acylglycerophosphocholine (18:1)  (cell envelope)
   Genes: PLB1 [YMR008C]
   Evidence: PMID 22345606

86. LPC phospholipase B (18:1), cell envelope (r_3045), EC 3.1.1.5
   H2O + 1-acylglycerophosphocholine (18:1) → H+ + sn-glycero-3-phosphocholine + oleate  (cell envelope)
   Genes: PLB1 [YMR008C]
   Evidence: PMID 22345606

87. PC phospholipase B (1-16:0, 2-18:1), cell envelope (r_3038), EC 3.1.1.5
   H2O + phosphatidylcholine (1-16:0, 2-18:1) → H+ + 1-acylglycerophosphocholine (16:0) + oleate  (cell envelope)
   Genes: PLB1 [YMR008C]
   Evidence: PMID 22345606

88. PC phospholipase B (1-16:1, 2-18:1), cell envelope (r_3039), EC 3.1.1.5
   H2O + phosphatidylcholine (1-16:1, 2-18:1) → H+ + 1-acylglycerophosphocholine (16:1) + oleate  (cell envelope)
   Genes: PLB1 [YMR008C]
   Evidence: PMID 22345606

89. PC phospholipase B (1-18:0, 2-18:1), cell envelope (r_3040), EC 3.1.1.5
   H2O + phosphatidylcholine (1-18:0, 2-18:1) → H+ + 1-acylglycerophosphocholine (18:0) + oleate  (cell envelope)
   Genes: PLB1 [YMR008C]
   Evidence: PMID 22345606

90. PC phospholipase B (1-18:1, 2-18:1), cell envelope (r_3041), EC 3.1.1.5
   H2O + phosphatidylcholine (1-18:1, 2-18:1) → H+ + 1-acylglycerophosphocholine (18:1) + oleate  (cell envelope)
   Genes: PLB1 [YMR008C]
   Evidence: PMID 22345606

91. PE phospholipase B (1-16:0, 2-16:1), cell envelope (r_3046), EC 3.1.1.5
   H2O + phosphatidylethanolamine (1-16:0, 2-16:1) → H+ + palmitoleate + 1-acylglycerophosphoethanolamine (16:0)  (cell envelope)
   Genes: PLB2 [YMR006C] or PLB1 [YMR008C]
   Evidence: PMID 22345606

92. LPE phospholipase B (16:0), cell envelope (r_3054), EC 3.1.1.5
   H2O + 1-acylglycerophosphoethanolamine (16:0) → H+ + palmitate + sn-glycero-3-phosphoethanolamine  (cell envelope)
   Genes: PLB2 [YMR006C] or PLB1 [YMR008C]
   Evidence: PMID 22345606

93. PE phospholipase B (1-16:1, 2-16:1), cell envelope (r_3047), EC 3.1.1.5
   H2O + phosphatidylethanolamine (1-16:1, 2-16:1) → H+ + palmitoleate + 1-acylglycerophosphoethanolamine (16:1)  (cell envelope)
   Genes: PLB2 [YMR006C] or PLB1 [YMR008C]
   Evidence: PMID 22345606

94. LPE phospholipase B (16:1), cell envelope (r_3055), EC 3.1.1.5
   H2O + 1-acylglycerophosphoethanolamine (16:1) → H+ + palmitoleate + sn-glycero-3-phosphoethanolamine  (cell envelope)
   Genes: PLB2 [YMR006C] or PLB1 [YMR008C]
   Evidence: PMID 22345606

95. PE phospholipase B (1-18:0, 2-16:1), cell envelope (r_3048), EC 3.1.1.5
   H2O + phosphatidylethanolamine (1-18:0, 2-16:1) → H+ + palmitoleate + 1-acylglycerophosphoethanolamine (18:0)  (cell envelope)
   Genes: PLB2 [YMR006C] or PLB1 [YMR008C]
   Evidence: PMID 22345606

96. LPE phospholipase B (18:0), cell envelope (r_3056), EC 3.1.1.5
   H2O + 1-acylglycerophosphoethanolamine (18:0) → H+ + stearate + sn-glycero-3-phosphoethanolamine  (cell envelope)
   Genes: PLB2 [YMR006C] or PLB1 [YMR008C]
   Evidence: PMID 22345606

97. PE phospholipase B (1-18:1, 2-16:1), cell envelope (r_3049), EC 3.1.1.5
   H2O + phosphatidylethanolamine (1-18:1, 2-16:1) → H+ + palmitoleate + 1-acylglycerophosphoethanolamine (18:1)  (cell envelope)
   Genes: PLB2 [YMR006C] or PLB1 [YMR008C]
   Evidence: PMID 22345606

98. LPE phospholipase B (18:1), cell envelope (r_3057), EC 3.1.1.5
   H2O + 1-acylglycerophosphoethanolamine (18:1) → H+ + oleate + sn-glycero-3-phosphoethanolamine  (cell envelope)
   Genes: PLB2 [YMR006C] or PLB1 [YMR008C]
   Evidence: PMID 22345606

99. PE phospholipase B (1-16:0, 2-18:1), cell envelope (r_3050), EC 3.1.1.5
   H2O + phosphatidylethanolamine (1-16:0, 2-18:1) → H+ + oleate + 1-acylglycerophosphoethanolamine (16:0)  (cell envelope)
   Genes: PLB2 [YMR006C] or PLB1 [YMR008C]
   Evidence: PMID 22345606

100. PE phospholipase B (1-16:1, 2-18:1), cell envelope (r_3051), EC 3.1.1.5
   H2O + phosphatidylethanolamine (1-16:1, 2-18:1) → H+ + oleate + 1-acylglycerophosphoethanolamine (16:1)  (cell envelope)
   Genes: PLB2 [YMR006C] or PLB1 [YMR008C]
   Evidence: PMID 22345606

101. PE phospholipase B (1-18:0, 2-18:1), cell envelope (r_3052), EC 3.1.1.5
   H2O + phosphatidylethanolamine (1-18:0, 2-18:1) → H+ + oleate + 1-acylglycerophosphoethanolamine (18:0)  (cell envelope)
   Genes: PLB2 [YMR006C] or PLB1 [YMR008C]
   Evidence: PMID 22345606

102. PE phospholipase B (1-18:1, 2-18:1), cell envelope (r_3053), EC 3.1.1.5
   H2O + phosphatidylethanolamine (1-18:1, 2-18:1) → H+ + oleate + 1-acylglycerophosphoethanolamine (18:1)  (cell envelope)
   Genes: PLB2 [YMR006C] or PLB1 [YMR008C]
   Evidence: PMID 22345606

103. PS phospholipase B (1-16:0, 2-16:1), cell envelope (r_3058), EC 3.1.1.5
   H2O + phosphatidyl-L-serine (1-16:0, 2-16:1) → H+ + palmitoleate + 1-acylglycerophosphoserine (16:0)  (cell envelope)
   Genes: PLB2 [YMR006C] or PLB3 [YOL011W]
   Evidence: PMID 22345606

104. LPS phospholipase B (16:0), cell envelope (r_3066), EC 3.1.1.5
   H2O + 1-acylglycerophosphoserine (16:0) → H+ + palmitate + sn-glycero-3-phosphoserine  (cell envelope)
   Genes: PLB2 [YMR006C] or PLB3 [YOL011W]
   Evidence: PMID 22345606

105. PS phospholipase B (1-16:1, 2-16:1), cell envelope (r_3059), EC 3.1.1.5
   H2O + phosphatidyl-L-serine (1-16:1, 2-16:1) → H+ + palmitoleate + 1-acylglycerophosphoserine (16:1)  (cell envelope)
   Genes: PLB2 [YMR006C] or PLB3 [YOL011W]
   Evidence: PMID 22345606

106. LPS phospholipase B (16:1), cell envelope (r_3067), EC 3.1.1.5
   H2O + 1-acylglycerophosphoserine (16:1) → H+ + palmitoleate + sn-glycero-3-phosphoserine  (cell envelope)
   Genes: PLB2 [YMR006C] or PLB3 [YOL011W]
   Evidence: PMID 22345606

107. PS phospholipase B (1-18:0, 2-16:1), cell envelope (r_3060), EC 3.1.1.5
   H2O + phosphatidyl-L-serine (1-18:0, 2-16:1) → H+ + palmitoleate + 1-acylglycerophosphoserine (18:0)  (cell envelope)
   Genes: PLB2 [YMR006C] or PLB3 [YOL011W]
   Evidence: PMID 22345606

108. LPS phospholipase B (18:0), cell envelope (r_3068), EC 3.1.1.5
   H2O + 1-acylglycerophosphoserine (18:0) → H+ + stearate + sn-glycero-3-phosphoserine  (cell envelope)
   Genes: PLB2 [YMR006C] or PLB3 [YOL011W]
   Evidence: PMID 22345606

109. PS phospholipase B (1-18:1, 2-16:1), cell envelope (r_3061), EC 3.1.1.5
   H2O + phosphatidyl-L-serine (1-18:1, 2-16:1) → H+ + palmitoleate + 1-acylglycerophosphoserine (18:1)  (cell envelope)
   Genes: PLB2 [YMR006C] or PLB3 [YOL011W]
   Evidence: PMID 22345606

110. LPS phospholipase B (18:1), cell envelope (r_3069), EC 3.1.1.5
   H2O + 1-acylglycerophosphoserine (18:1) → H+ + oleate + sn-glycero-3-phosphoserine  (cell envelope)
   Genes: PLB2 [YMR006C] or PLB3 [YOL011W]
   Evidence: PMID 22345606

111. PS phospholipase B (1-16:0, 2-18:1), cell envelope (r_3062), EC 3.1.1.5
   H2O + phosphatidyl-L-serine (1-16:0, 2-18:1) → H+ + oleate + 1-acylglycerophosphoserine (16:0)  (cell envelope)
   Genes: PLB2 [YMR006C] or PLB3 [YOL011W]
   Evidence: PMID 22345606

112. PS phospholipase B (1-16:1, 2-18:1), cell envelope (r_3063), EC 3.1.1.5
   H2O + phosphatidyl-L-serine (1-16:1, 2-18:1) → H+ + oleate + 1-acylglycerophosphoserine (16:1)  (cell envelope)
   Genes: PLB2 [YMR006C] or PLB3 [YOL011W]
   Evidence: PMID 22345606

113. PS phospholipase B (1-18:0, 2-18:1), cell envelope (r_3064), EC 3.1.1.5
   H2O + phosphatidyl-L-serine (1-18:0, 2-18:1) → H+ + oleate + 1-acylglycerophosphoserine (18:0)  (cell envelope)
   Genes: PLB2 [YMR006C] or PLB3 [YOL011W]
   Evidence: PMID 22345606

114. PS phospholipase B (1-18:1, 2-18:1), cell envelope (r_3065), EC 3.1.1.5
   H2O + phosphatidyl-L-serine (1-18:1, 2-18:1) → H+ + oleate + 1-acylglycerophosphoserine (18:1)  (cell envelope)
   Genes: PLB2 [YMR006C] or PLB3 [YOL011W]
   Evidence: PMID 22345606

115. PI phospholipase B (1-16:0, 2-16:1), cell envelope (r_3070), EC 3.1.1.5
   1-phosphatidyl-1D-myo-inositol (1-16:0, 2-16:1) + H2O → H+ + palmitoleate + 1-acylglycerophosphoinositol (16:0)  (cell envelope)
   Genes: PLB3 [YOL011W]
   Evidence: PMID 22345606

116. LPI phospholipase B (16:0), cell envelope (r_3078), EC 3.1.1.5
   H2O + 1-acylglycerophosphoinositol (16:0) → 2 H+ + palmitate + 1-(sn-glycero-3-phospho)-1D-myo-inositol  (cell envelope)
   Genes: PLB3 [YOL011W]
   Evidence: PMID 22345606
   Note: model.S(600,1752) curated (PR #222)

117. PI phospholipase B (1-16:1, 2-16:1), cell envelope (r_3071), EC 3.1.1.5
   1-phosphatidyl-1D-myo-inositol (1-16:1, 2-16:1) + H2O → H+ + palmitoleate + 1-acylglycerophosphoinositol (16:1)  (cell envelope)
   Genes: PLB3 [YOL011W]
   Evidence: PMID 22345606

118. LPI phospholipase B (16:1), cell envelope (r_3079), EC 3.1.1.5
   H2O + 1-acylglycerophosphoinositol (16:1) → 2 H+ + palmitoleate + 1-(sn-glycero-3-phospho)-1D-myo-inositol  (cell envelope)
   Genes: PLB3 [YOL011W]
   Evidence: PMID 22345606
   Note: model.S(600,1753) curated (PR #222)

119. PI phospholipase B (1-18:0, 2-16:1), cell envelope (r_3072), EC 3.1.1.5
   1-phosphatidyl-1D-myo-inositol (1-18:0, 2-16:1) + H2O → H+ + palmitoleate + 1-acylglycerophosphoinositol (18:0)  (cell envelope)
   Genes: PLB3 [YOL011W]
   Evidence: PMID 22345606

120. LPI phospholipase B (18:0), cell envelope (r_3080), EC 3.1.1.5
   H2O + 1-acylglycerophosphoinositol (18:0) → 2 H+ + stearate + 1-(sn-glycero-3-phospho)-1D-myo-inositol  (cell envelope)
   Genes: PLB3 [YOL011W]
   Evidence: PMID 22345606
   Note: model.S(600,1754) curated (PR #222)

121. PI phospholipase B (1-18:1, 2-16:1), cell envelope (r_3073), EC 3.1.1.5
   1-phosphatidyl-1D-myo-inositol (1-18:1, 2-16:1) + H2O → H+ + palmitoleate + 1-acylglycerophosphoinositol (18:1)  (cell envelope)
   Genes: PLB3 [YOL011W]
   Evidence: PMID 22345606

122. LPI phospholipase B (18:1), cell envelope (r_3081), EC 3.1.1.5
   H2O + 1-acylglycerophosphoinositol (18:1) → 2 H+ + oleate + 1-(sn-glycero-3-phospho)-1D-myo-inositol  (cell envelope)
   Genes: PLB3 [YOL011W]
   Evidence: PMID 22345606
   Note: model.S(600,1755) curated (PR #222)

123. PI phospholipase B (1-16:0, 2-18:1), cell envelope (r_3074), EC 3.1.1.5
   1-phosphatidyl-1D-myo-inositol (1-16:0, 2-18:1) + H2O → H+ + oleate + 1-acylglycerophosphoinositol (16:0)  (cell envelope)
   Genes: PLB3 [YOL011W]
   Evidence: PMID 22345606

124. PI phospholipase B (1-16:1, 2-18:1), cell envelope (r_3075), EC 3.1.1.5
   1-phosphatidyl-1D-myo-inositol (1-16:1, 2-18:1) + H2O → H+ + oleate + 1-acylglycerophosphoinositol (16:1)  (cell envelope)
   Genes: PLB3 [YOL011W]
   Evidence: PMID 22345606

125. PI phospholipase B (1-18:0, 2-18:1), cell envelope (r_3076), EC 3.1.1.5
   1-phosphatidyl-1D-myo-inositol (1-18:0, 2-18:1) + H2O → H+ + oleate + 1-acylglycerophosphoinositol (18:0)  (cell envelope)
   Genes: PLB3 [YOL011W]
   Evidence: PMID 22345606

126. PI phospholipase B (1-18:1, 2-18:1), cell envelope (r_3077), EC 3.1.1.5
   1-phosphatidyl-1D-myo-inositol (1-18:1, 2-18:1) + H2O → H+ + oleate + 1-acylglycerophosphoinositol (18:1)  (cell envelope)
   Genes: PLB3 [YOL011W]
   Evidence: PMID 22345606

127. PG phospholipase C (1-16:0, 2-16:1), mitochondrial membrane (r_3098), EC 3.1.4.-
   H2O + phosphatidylglycerol (1-16:0, 2-16:1) → 2 H+ + glycerol 3-phosphate + diglyceride (1-16:0, 2-16:1)  (mitochondrial membrane)
   Genes: PGC1 [YPL206C]
   Evidence: PMID 22345606
   Note: model.S(1588,1772) curated (PR #222)

128. PG phospholipase C (1-16:1, 2-16:1), mitochondrial membrane (r_3099), EC 3.1.4.-
   H2O + phosphatidylglycerol (1-16:1, 2-16:1) → 2 H+ + glycerol 3-phosphate + diglyceride (1-16:1, 2-16:1)  (mitochondrial membrane)
   Genes: PGC1 [YPL206C]
   Evidence: PMID 22345606
   Note: model.S(1588,1773) curated (PR #222)

129. PG phospholipase C (1-18:0, 2-16:1), mitochondrial membrane (r_3100), EC 3.1.4.-
   H2O + phosphatidylglycerol (1-18:0, 2-16:1) → 2 H+ + glycerol 3-phosphate + diglyceride (1-18:0, 2-16:1)  (mitochondrial membrane)
   Genes: PGC1 [YPL206C]
   Evidence: PMID 22345606
   Note: model.S(1588,1774) curated (PR #222)

130. PG phospholipase C (1-18:1, 2-16:1), mitochondrial membrane (r_3101), EC 3.1.4.-
   H2O + phosphatidylglycerol (1-18:1, 2-16:1) → 2 H+ + glycerol 3-phosphate + diglyceride (1-18:1, 2-16:1)  (mitochondrial membrane)
   Genes: PGC1 [YPL206C]
   Evidence: PMID 22345606
   Note: model.S(1588,1775) curated (PR #222)

131. PG phospholipase C (1-16:0, 2-18:1), mitochondrial membrane (r_3102), EC 3.1.4.-
   H2O + phosphatidylglycerol (1-16:0, 2-18:1) → 2 H+ + glycerol 3-phosphate + diglyceride (1-16:0, 2-18:1)  (mitochondrial membrane)
   Genes: PGC1 [YPL206C]
   Evidence: PMID 22345606
   Note: model.S(1588,1776) curated (PR #222)

132. PG phospholipase C (1-16:1, 2-18:1), mitochondrial membrane (r_3103), EC 3.1.4.-
   H2O + phosphatidylglycerol (1-16:1, 2-18:1) → 2 H+ + glycerol 3-phosphate + diglyceride (1-16:1, 2-18:1)  (mitochondrial membrane)
   Genes: PGC1 [YPL206C]
   Evidence: PMID 22345606
   Note: model.S(1588,1777) curated (PR #222)

133. PC phospholipase D (1-18:0, 2-16:1), cell envelope (r_3106), EC 3.1.4.4
   H+ + H2O + phosphatidylcholine (1-18:0, 2-16:1) → choline + phosphatidate (1-18:0, 2-16:1)  (cell envelope)
   Genes: SPO14 [YKR031C]
   Evidence: PMID 22345606
   Note: model.S(600,1780) curated (PR #222)

134. PC phospholipase D (1-18:1, 2-16:1), cell envelope (r_3107), EC 3.1.4.4
   H+ + H2O + phosphatidylcholine (1-18:1, 2-16:1) → choline + phosphatidate (1-18:1, 2-16:1)  (cell envelope)
   Genes: SPO14 [YKR031C]
   Evidence: PMID 22345606
   Note: model.S(600,1781) curated (PR #222)

Genes: CKI1, EKI1, GUT2, GPD1, GPD2, ECT1, AYR1, CDS1, CHO1, PSD1, CHO2, OPI3, EPT1, CPT1, NTE1, PLB1, PLB2, PLB3, PGC1, SPO14